Ubiquinone and other terpenoid-quinone biosynthesis in Fusobacterium necrophorum (metagenomic species pangenome msp_0574c)
Subsystem of Gut microbiome atlas model msp_0574c, a genome-scale metabolic model of Fusobacterium necrophorum (metagenomic species pangenome msp_0574c). It holds 9 reactions.
The model file names no subsystems; reactions are grouped by the subsystem or pathway that their identifiers have in BiGG, VMH, KEGG or MetaCyc, so a group may be only a fragment of its pathway.

- 2-Oxoglutarate + L-Tyrosine <-> L-Glutamate + p-hydroxyphenylpyruvate in the cytosol. L-Tyrosine:2-oxoglutarate aminotransferase (EC 2.6.1.1, 2.6.1.1, 2.6.1.9, 2.6.1.5, 2.6.1.57, 2.6.1.9), no gene assigned.
- S-Adenosyl-L-methionine + 2-Octaprenyl-6-hydroxyphenol -> S-Adenosyl-homocysteine + H+ + 2-Octaprenyl-6-methoxyphenol in the cytosol. 2-octaprenyl-6-hydroxyphenol methylase (EC 2.1.1.64), no gene assigned.
- S-Adenosyl-L-methionine + 2-Octaprenyl-3-methyl-5-hydroxy-6-methoxy-1,4-benzoquinone <-> S-Adenosyl-homocysteine + Ubiquinone-8 in the cytosol. 3-demethylubiquinone-9 3-o-methyltransferase (EC 2.1.1.64), no gene assigned.
- S-Adenosyl-L-methionine + 3-Polyprenylcatechol <-> S-Adenosyl-homocysteine + 2-Polyprenyl-6-methoxyphenol in the cytosol. S-adenosyl-L-methionine:3-polyprenylcatechol 1-O-methyltransferase (EC 2.1.1.-), no gene assigned.
- S-Adenosyl-L-methionine + 2-Octaprenyl-6-methoxy-1,4-benzoquinone -> S-Adenosyl-homocysteine + H+ + 2-Octaprenyl-3-methyl-6-methoxy-1,4-benzoquinone in the cytosol. rxn03397 (EC 2.1.1.-), no gene assigned.
- S-Adenosyl-L-methionine + Demethylphylloquinone -> S-Adenosyl-homocysteine + H+ + Vitamin K1 in the cytosol. rxn04674 (EC 2.1.1.-), no gene assigned.
- H+ + Succinylbenzoyl-CoA -> H2O + 1,4-Dihydroxy-2-naphthoyl-CoA in the cytosol. rxn05024 (EC 4.1.3.36), no gene assigned.
- S-Adenosyl-L-methionine + H+ + 2dmmq7 -> S-Adenosyl-homocysteine + mql7 in the cytosol. s-adenosylmethione:2-demethylmenaquinol methyltransferase (EC 2.1.1.-), no gene assigned.
- 2-Succinyl-5-enolpyruvyl-6-hydroxy-3-cyclohexene-1-carboxylate -> Pyruvate + SHCHC in the cytosol. 2-succinyl-6-hydroxy-2,4-cyclohexadiene-1-carboxylate synthase (EC 4.2.99.20), no gene assigned.